180332.6 (emmamglass/ProbioticsAndWomensHealth): Caprolactam degradation
Organism: Robinsoniella peoriensis
3 reactions and 6 genes.
The model file names no subsystems; reactions are grouped by the subsystem or pathway that their identifiers have in BiGG, VMH, KEGG or MetaCyc, so a group may be only a fragment of its pathway.
Gene identifiers with a prefix, such as lmoi:VV02_16325, appear to be sequence matches in KEGG and can belong to other species.

1. epsilon-Caprolactone lactonohydrolase, EC 3.1.1.-, 3.1.1.17
   2-Oxepanone + H2O => 6-Hydroxyhexanoate + H+  (cytosol)
   Genes: lmoi:VV02_16325 or lmoi:VV02_08280 or rix:RO1_04110

2. 6-Hydroxyhexanoate:NADP+ oxidoreductase, EC 1.1.1.2
   NADP + 6-Hydroxyhexanoate <=> 6-Oxohexanoate + NADPH + H+  (cytosol)
   Genes: rgn:RGna_15205

3. N-cyclohexylformamide hydro-lyase, EC 4.2.1.103
   N-Cyclohexylformamide + H+ <=> Cyclohexyl isocyanide + H2O  (cytosol)
   Genes: maqu:Maq22A_c27365 or pcar:PC2016_3867

Genes: lmoi:VV02_16325, lmoi:VV02_08280, rix:RO1_04110, rgn:RGna_15205, maqu:Maq22A_c27365, pcar:PC2016_3867